Biosynthesis of various plant secondary metabolites - Actinoplanes sp. SE50/110
KEGG pathway ase00999
Organism: Actinoplanes sp. SE50/110 (Prokaryotes > Bacteria > Actinomycetota > Actinoplanes)
Derived from the reference map by orthology, which does not show that the pathway is active here.
Class: Metabolism > Biosynthesis of other secondary metabolites

## Reactions
  L-Methionine => S-Adenosyl-L-methionine. Orthophosphate + Diphosphate + S-Adenosyl-L-methionine <=> ATP + L-Methionine + H2O (R00177, EC 2.5.1.6). Catalysed by S-adenosylmethionine synthetase: metK (ACPL_6466).
  cis-beta-D-Glucosyl-2-hydroxycinnamate => cis-2-Hydroxycinnamate. cis-beta-D-Glucosyl-2-hydroxycinnamate + H2O <=> cis-2-Hydroxycinnamate + D-Glucose (R04998, EC 3.2.1.21). Catalysed by beta-glucosidase: bglK (ACPL_1410), ACPL_2428, bglK (ACPL_2940), bglX (ACPL_6428); beta-glucosidase: bgl (ACPL_533), ACPL_5669, ACPL_6679, ACPL_7941.
